Glycine, serine and threonine metabolism in Saccharomyces cerevisiae S288C
Subsystem of Model Exported from COBRA Toolbox (hongzhonglu/yeast_GEM_multi_omics_analysis), a genome-scale metabolic model of Saccharomyces cerevisiae S288C. It holds 27 reactions and 22 genes.

1. aspartate kinase (r_0215)
   ATP + L-aspartate -> 4-phospho-L-aspartate + ADP  (cytoplasm)
   Genes: HOM3

2. aspartate-semialdehyde dehydrogenase (r_0219)
   4-phospho-L-aspartate + H+ + NADPH -> L-aspartate 4-semialdehyde + NADP(+) + phosphate  (cytoplasm)
   Genes: HOM2

3. homoserine dehydrogenase (NADH) (r_0546)
   H+ + L-aspartate 4-semialdehyde + NADH -> L-homoserine + NAD  (cytoplasm)
   Genes: HOM6

4. homoserine kinase (r_0548)
   ATP + L-homoserine -> ADP + H+ + O-phospho-L-homoserine  (cytoplasm)
   Genes: THR1

5. threonine synthase (r_1041)
   H2O + O-phospho-L-homoserine -> L-threonine + phosphate  (cytoplasm)
   Genes: THR4

6. L-threonine deaminase (r_0692)
   L-threonine -> 2-oxobutanoate + ammonium  (cytoplasm)
   Genes: CHA1

7. threonine aldolase (r_1040)
   L-threonine -> acetaldehyde + L-glycine  (cytoplasm)
   Genes: GLY1

8. glycine hydroxymethyltransferase (r_0502)
   L-serine + THF <-> 5,10-methylenetetrahydrofolate + H2O + L-glycine  (cytoplasm)
   Genes: SHM2
   Note: alternative MetaNetX ID MNXR124474 (PR #220)

9. homoserine dehydrogenase (NADP) (r_0547)
   H+ + L-aspartate 4-semialdehyde + NADPH -> L-homoserine + NADP(+)  (cytoplasm)
   Genes: HOM6

10. L-allo-threonine dehydrogenase (r_0676)
   L-allothreonine + NADP(+) <-> H+ + L-2-amino-3-oxobutanoate + NADPH  (cytoplasm)
   Genes: ORA1

11. glycine C-acetyltransferase (r_0500)
   CoA + L-2-amino-3-oxobutanoate -> acetyl-CoA + L-glycine  (cytoplasm)

12. L-2-amino-3-oxobutanoate decarboxylation (spontaneous) (r_1872)
   H+ + L-2-amino-3-oxobutanoate -> aminoacetone + CO2  (cytoplasm)

13. Aminoacetone:oxygen oxidoreductase(deaminating)(flavin-containing) (r_0200)
   aminoacetone + H2O + oxygen -> ammonium + hydrogen peroxide + methylglyoxal  (cytoplasm)

14. L-serine dehydrogenase (r_0690)
   L-serine + NADP(+) -> H+ + L-alpha-formylglycine + NADPH  (cytoplasm)
   Genes: ORA1

15. glycine hydroxymethyltransferase (r_0503)
   L-serine + THF <-> 5,10-methylenetetrahydrofolate + H2O + L-glycine  (cytoplasm)
   Genes: SHM1
   Note: alternative MetaNetX ID MNXR124474 (PR #220)

16. glycine cleavage system (r_0501)
   L-glycine + NAD + THF -> 5,10-methylenetetrahydrofolate + ammonium + CO2 + NADH  (cytoplasm)
   Genes: GCV3 and GCV1 and LPD1 and GCV2

17. glycine-cleavage complex (lipoamide) (r_0505)
   dihydrolipoamide + NAD -> H+ + lipoamide + NADH  (cytoplasm)
   Genes: (GCV3 and GCV1 and LPD1 and GCV2) or (KGD2 and LPD1 and KGD1)

18. L-allo-threonine aldolase (r_0675)
   L-allothreonine -> acetaldehyde + L-glycine  (cytoplasm)
   Genes: GLY1

19. phosphoglycerate dehydrogenase (r_0891)
   3-phosphonato-D-glycerate(3-) + NAD -> 3-phospho-hydroxypyruvate + H+ + NADH  (cytoplasm)
   Genes: SER3 or SER33

20. phosphoserine transaminase (r_0918)
   3-phospho-hydroxypyruvate + L-glutamate -> 2-oxoglutarate + 3-phospho-serine  (cytoplasm)
   Genes: SER1

21. phosphoglycerate dehydrogenase (r_4570)
   NAD + 2-hydroxyglutarate <-> 2-oxoglutarate + H+ + NADH  (cytoplasm)
   Genes: SER33 or SER3
   Note: metabolites observed in metabolomics data (PR #156)

22. phosphoserine phosphatase (L-serine) (r_0917)
   3-phospho-serine + H2O -> L-serine + phosphate  (cytoplasm)
   Genes: SER2

23. cystathionine beta-synthase (r_0309)
   L-homocysteine + L-serine -> H2O + L-cystathionine  (cytoplasm)
   Genes: CYS4

24. L-serine deaminase (r_0689)
   L-serine -> ammonium + pyruvate  (cytoplasm)
   Genes: CHA1

25. acid phosphatase / phosphotransferase (r_4344)
   H2O + O-phospho-L-threonine -> L-threonine + phosphate  (cytoplasm)

26. D-O-Phosphoserine phosphohydrolase (r_4407)
   H2O + O-phosphonatooxy-D-serine(2-) <-> phosphate + D-Serine  (cytoplasm)

27. D-serine ammonia-lyase (r_4248)
   D-Serine -> ammonium + pyruvate  (cytoplasm)
   Genes: DSD1
   Note: added after new annotation (PR #142) | rxnDirection curated (PR #227)

Genes: HOM3, HOM2, CYS4, GCV3, GCV1, LPD1, GCV2, SHM2, SHM1, KGD2, KGD1, HOM6, THR1, GLY1, ORA1, CHA1, SER3, SER33, SER2, SER1, THR4, DSD1